# Cardiolipin Biosynthesis CL(15:0/20:0/20:4(8Z,11Z,14Z,17Z)/22:1(13Z)) (SMP0098185, PW099208)

Organism: Drosophila melanogaster
Category: Metabolite Pathway / Metabolic

## Description
Cardiolipin (CL) is an important component of the inner mitochondrial membrane where it constitutes about 20% of the total lipid composition. It is essential for the optimal function of numerous enzymes that are involved in mitochondrial energy metabolism (Wikipedia). Cardiolipin biosynthesis occurs mainly in the mitochondria, but there also exists an alternative synthesis route for CDP-diacylglycerol that takes place in the endoplasmic reticulum. This second route may supplement this pathway. All membrane-localized enzymes are coloured dark green in the image. First, dihydroxyacetone phosphate (or glycerone phosphate) from glycolysis is used by the cytosolic enzyme glycerol-3-phosphate dehydrogenase [NAD(+)] to synthesize sn-glycerol 3-phosphate. Second, the mitochondrial outer membrane enzyme glycerol-3-phosphate acyltransferase esterifies an acyl-group to the sn-1 position of sn-glycerol 3-phosphate to form 1-acyl-sn-glycerol 3-phosphate (lysophosphatidic acid or LPA). Third, the enzyme 1-acyl-sn-glycerol-3-phosphate acyltransferase converts LPA into phosphatidic acid (PA or 1,2-diacyl-sn-glycerol 3-phosphate) by esterifying an acyl-group to the sn-2 position of the glycerol backbone. PA is then transferred to the inner mitochondrial membrane to continue cardiolipin synthesis. Fourth, magnesium-dependent phosphatidate cytidylyltransferase catalyzes the conversion of PA into CDP-diacylglycerol. Fifth, CDP-diacylglycerol--glycerol-3-phosphate 3-phosphatidyltransferase synthesizes phosphatidylglycerophosphate (PGP). Sixth, phosphatidylglycerophosphatase and protein-tyrosine phosphatase dephosphorylates PGP to form phosphatidylglycerol (PG). Last, cardiolipin synthase catalyzes the synthesis of cardiolipin by transferring a phosphatidyl group from a second CDP-diacylglycerol to PG. It requires a divalent metal cation cofactor.

## Reactions and transport
1. NADH + Dihydroxyacetone phosphate + Hydrogen Ion => NAD + Glycerol 3-phosphate; catalysed by Glycerol-3-phosphate dehydrogenase [NAD(+)], cytoplasmic (Gpdh)
2. Pentadecanoyl-CoA + Glycerol 3-phosphate => Coenzyme A + LPA(15:0/0:0); catalysed by BcDNA.GH07066 (mino)
3. Eicosanoyl-CoA + LPA(15:0/0:0) => Coenzyme A + PA(15:0/20:0); catalysed by 1-acyl-sn-glycerol-3-phosphate acyltransferase (Agpat1)
4. Transport: PA(15:0/20:0) [Mitochondrial Outer Membrane] => PA(15:0/20:0) [Mitochondrial Inner Membrane]
5. Cytidine triphosphate + PA(15:0/20:0) => Pyrophosphate + CDP-DG(15:0/20:0); catalysed by Phosphatidate cytidylyltransferase (CdsA-RA); EC 2.7.7.41
6. Glycerol 3-phosphate + CDP-DG(15:0/20:0) => Cytidine monophosphate + PGP(15:0/20:0); catalysed by CDP-diacylglycerol--glycerol-3-phosphate 3-phosphatidyltransferase (PL D); EC 2.7.8.5
7. Water + PGP(15:0/20:0) => PG(15:0/20:0) + Phosphate; catalysed by Phosphatidylglycerophosphatase and protein-tyrosine phosphatase 1 (PTPMT1)
8. PG(15:0/20:0) + CDP-DG(20:4(8Z,11Z,14Z,17Z)/22:1(13Z)) => CL(15:0/20:0/20:4(8Z,11Z,14Z,17Z)/22:1(13Z)) + Cytidine monophosphate; catalysed by Probable cardiolipin synthase (CMP-forming) (CLS)

## Linked pathways
Glycolysis via Dihydroxyacetone phosphate

## Proteins
Phosphatidate cytidylyltransferase (CdsA-RA, B6IDT4); BcDNA.GH07066 (mino, Q9Y137); 1-acyl-sn-glycerol-3-phosphate acyltransferase (Agpat1, Q9VYJ4); Glycerol-3-phosphate dehydrogenase [NAD(+)], cytoplasmic (Gpdh, Q9VML0); CDP-diacylglycerol--glycerol-3-phosphate 3-phosphatidyltransferase (PL D, Q9VE36); Phosphatidylglycerophosphatase and protein-tyrosine phosphatase 1 (PTPMT1, Q9VCI6); Probable cardiolipin synthase (CMP-forming) (CLS, Q9VBN4)

## Metabolites
CDP-DG(15:0/20:0); CDP-DG(20:4(8Z,11Z,14Z,17Z)/22:1(13Z)); CL(15:0/20:0/20:4(8Z,11Z,14Z,17Z)/22:1(13Z)); Coenzyme A; Cytidine monophosphate; Cytidine triphosphate; Dihydroxyacetone phosphate; Eicosanoyl-CoA; Glycerol 3-phosphate; Hydrogen Ion; LPA(15:0/0:0); NAD; NADH; PA(15:0/20:0); PG(15:0/20:0); PGP(15:0/20:0); Pentadecanoyl-CoA; Phosphate; Pyrophosphate; Water

## References
PMID 21676256, PMID 22409430, PMID 21985965, PMID 10731132, PMID 12537568, PMID 12537572